GCA_900537995.1 (dienerlab/2026_strain_course): PWY-8187
Organism: an organism or community that the file does not name
8 reactions and 2 genes.

- H2O + L-Arginine => NH3 + Citrulline in the cytosol. L-Arginine iminohydrolase (EC 3.5.3.6), no gene assigned.
- Carbamoylphosphate + Ornithine => Phosphate + H+ + Citrulline in the cytosol. Carbamoyl-phosphate:L-ornithine carbamoyltransferase (EC 2.1.3.3), encoded by LR027880_1_3782.
- NAD + trans-4-Hydroxy-L-proline => 2 H+ + NADH + 3-Hydroxy-L-1-pyrroline-5-carboxylate in the cytosol. trans-4-Hydroxy-L-proline:NAD+ 5-oxidoreductase (EC 1.5.1.2), encoded by LR027880_1_3162.
- NADP + trans-4-Hydroxy-L-proline => 2 H+ + NADPH + 3-Hydroxy-L-1-pyrroline-5-carboxylate in the cytosol. trans-4-Hydroxy-L-proline:NADP+ 5-oxidoreductase (EC 1.5.1.2), encoded by LR027880_1_3162.
- L-Glutamate5-semialdehyde => H2O + H+ + 1-Pyrroline-5-carboxylate in the cytosol. L-glutamate 5-semialdehyde dehydratase (spontaneous), no gene assigned.
- 2 H+ + NADH + 1-Pyrroline-5-carboxylate => NAD + L-Proline in the cytosol. L-Proline:NAD+ 5-oxidoreductase (EC 1.5.1.2), encoded by LR027880_1_3162.
- L-Proline + Ubiquinone-8 => H+ + 1-Pyrroline-5-carboxylate + Ubiquinol-8 in the cytosol. proline oxidase (EC 1.5.1.2), encoded by LR027880_1_3162.
- 2 H+ + NADPH + 1-Pyrroline-5-carboxylate => NADP + L-Proline in the cytosol. L-Proline:NADP+ 5-oxidoreductase (EC 1.5.1.2), encoded by LR027880_1_3162.

Genes: LR027880_1_3162, LR027880_1_3782